A KEGG organism pathway
Organism: Tateyamaria sp. SN6-1 (Prokaryotes > Bacteria > Alphaproteobacteria > Tateyamaria)
Genes are placed on KEGG's reference pathway by orthology. The organism may not use every step.
Only part of this genome's gene assignments is listed here.

[Reactions]
  UDP-N-acetyl-alpha-D-glucosamine => UDP-N-acetyl-3-(1-carboxyvinyl)-D-glucosamine. Phosphoenolpyruvate + UDP-N-acetyl-alpha-D-glucosamine <=> UDP-N-acetyl-3-(1-carboxyvinyl)-D-glucosamine + Orthophosphate (R00660, EC 2.5.1.7). Catalysed by UDP-N-acetylglucosamine 1-carboxyvinyltransferase: murA (ACERHN_14465).
  UDP-N-acetylmuramoyl-L-alanine => UDP-N-acetylmuramoyl-L-alanyl-D-glutamate. ATP + UDP-N-acetylmuramoyl-L-alanine + D-Glutamate <=> ADP + Orthophosphate + UDP-N-acetylmuramoyl-L-alanyl-D-glutamate (R02783, EC 6.3.2.9). Catalysed by UDP-N-acetylmuramoylalanine--D-glutamate ligase: murD (ACERHN_01950).
  trans,trans-Farnesyl diphosphate => di-trans,poly-cis-Undecaprenyl diphosphate. trans,trans-Farnesyl diphosphate + 8 Isopentenyl diphosphate <=> di-trans,poly-cis-Undecaprenyl diphosphate + 8 Diphosphate (R06447, EC 2.5.1.31). Catalysed by undecaprenyl diphosphate synthase: uppS (ACERHN_18105).

[Other genes on the map]
  ftsW (ACERHN_02635): peptidoglycan glycosyltransferase [K03588; EC 2.4.99.28]
  pbpC (ACERHN_10555): penicillin-binding protein 1C [K05367; EC 2.4.99.28]
  mrdA (ACERHN_13995): penicillin-binding protein 2 [K05515; EC 3.4.16.4]
  rodA (ACERHN_13990): peptidoglycan glycosyltransferase [K05837; EC 2.4.99.28]
  ACERHN_16335: D-alanyl-D-alanine carboxypeptidase family protein [K07258; EC 3.4.16.4]

This pathway is Peptidoglycan biosynthesis - Tateyamaria sp. SN6-1.
KEGG pathway taty00550
Class: Metabolism > Glycan biosynthesis and metabolism
